Phosphatidylethanolamine Biosynthesis PE(18:1(12Z)-2OH(9,10)/15:0) (SMP0127280, PW128899)

Organism: Homo sapiens
Category: Metabolite Pathway / Metabolic

Description
Phosphatidylethanolamines (PE) are a class of phospholipids that incorporate a phosphoric acid headgroup into a diacylglycerol backbone. They are the second most abundant phospholipid in eukaryotic cell membranes, and contrary to phosphatidylcholine, it is concentrated with phosphatidylserine in the cell membrane's inner leaflet. In Homo sapiens, there exist two phosphatidylethanolamine biosynthesis pathways. In the visualization, all enzymes that are dark green in colour are membrane-localized. The first pathway synthesizes phosphatidylethanolamine from ethanolamine via the Kennedy pathway. First, the cytosol-localized enzyme choline/ethanolamine kinase catalyzes the conversion of choline into phosphocholine. Second, choline-phosphate cytidylyltransferase, localized to the endoplasmic reticulum membrane, catalyzes the conversion of phosphocholine to CDP-choline. Last, choline/ethanolaminephosphotransferase catalyzes phosphatidylcholine biosynthesis from CDP-choline. It requires either magnesium or manganese ions as cofactors. Phosphatidylethanolamine is also synthesized from phosphatidylserine at the mitochondrial inner membrane by phosphatidylserine decarboxylase. Phosphatidylserine, itself, is synthesized using a base-exchange reaction with phosphatidylcholine. This reaction is catalyzed by phosphatidylserine synthase which is located in the endoplasmic reticulum membrane.

Proteins
Choline/ethanolamine kinase (CHKB, Q9Y259); Ethanolamine-phosphate cytidylyltransferase (PCYT2, Q99447); PhosphatidylSerine SYnthase; Choline/EthanolaminePhosphoTransferase

Genes in the diagram
CHKA, PTDSS1, PISD, CEPT1

Metabolites
Adenosine diphosphate; Adenosine triphosphate; Carbon dioxide; CDP-ethanolamine; Choline; Cytidine monophosphate; Cytidine triphosphate; Ethanolamine; Hydrogen Ion; L-Serine; O-Phosphoethanolamine; Phosphatidylcholine; Pyrophosphate

Reactions among these elements
1. Ethanolamine + Adenosine triphosphate => O-Phosphoethanolamine + Adenosine diphosphate + Hydrogen Ion; catalyst: Choline/ethanolamine kinase (CHKA)
2. Cytidine triphosphate + O-Phosphoethanolamine => Pyrophosphate + CDP-ethanolamine; catalyst: Ethanolamine-phosphate cytidylyltransferase (PCYT2)

References
PMID 22791820, PMID 10893425, PMID 19915674, PMID 1618328, PMID 16554811, PMID 15489334, PMID 9083101, PMID 14702039